EMBL GEMs Ruminococcus callidus ATCC 27760: Amino acids and related molecules
Organism: Ruminococcus callidus ATCC 27760
4 reactions and 2 genes.
The model file names no subsystems; reactions are grouped by the subsystem or pathway that their identifiers have in BiGG, VMH, KEGG or MetaCyc, so a group may be only a fragment of its pathway.

1. Ornithine transacetylase, EC 2.3.1.35
   N2-Acetyl-L-ornithine + L-Glutamate ⇌ N-Acetyl-L-glutamate + L Ornithine  (cytosol)

2. Ornithine carbamoyltransferase, EC 2.1.3.3
   Carbamoyl phosphate + L Ornithine ⇌ L-Citrulline + H+ + Phosphate  (cytosol)
   Genes: argF [WP_021682792_1]

3. O succinylhomoserine lyase  methanethiol, EC 4.2.99.9
   O-Succinyl-L-homoserine + Methanethiol → H+ + L-Methionine + Succinate  (cytosol)

4. Tryptophanase  L cysteine, EC 4.4.1.1, 4.4.1.28, 4.4.1.8
   L-Cysteine + H2O → H+ + Hydrogen sulfide + Ammonium + Pyruvate  (cytosol)
   Genes: ACPB69_RS04565 [WP_021683355_1]